A KEGG organism pathway
Organism: Dinoroseobacter shibae (Prokaryotes > Bacteria > Alphaproteobacteria > Dinoroseobacter) (part 2 of 2)
The steps and any description are KEGG's general ones. This genome's genes are matched to them by orthology.

## Further reactions
  Hydrogen sulfide <=> Sulfur. Hydrogen sulfide + 2 Ferricytochrome c <=> Sulfur + 2 Ferrocytochrome c + 2 H+ (R09499, EC 1.8.2.3). Catalysed by sulfide dehydrogenase [flavocytochrome c] flavoprotein chain: fccB (Dshi_2799).
  (Z)-But-2-ene-1,2,3-tricarboxylate <=> (2S,3R)-3-Hydroxybutane-1,2,3-tricarboxylate. (2S,3R)-3-Hydroxybutane-1,2,3-tricarboxylate <=> (Z)-But-2-ene-1,2,3-tricarboxylate + H2O (R04425, EC 4.2.1.99). Catalysed by aconitate hydratase 2 / 2-methylisocitrate dehydratase: acnB; aconitate hydratase A / 2-methylisocitrate dehydratase: acnA.
  Acetaldehyde <=> Acetate. Acetaldehyde + NAD+ + H2O <=> Acetate + NADH + H+ (R00710, EC 1.2.1.3). Catalysed by aldehyde dehydrogenase (NAD+): Dshi_1430, ald (Dshi_3017), puuC (Dshi_3021).
  Acetaldehyde <=> Acetate. Acetaldehyde + NADP+ + H2O <=> Acetate + NADPH + H+ (R00711, EC 1.2.1.-). Catalysed by aldehyde dehydrogenase: Dshi_1095.
  Glycolate <=> Glyoxylate. Glycolate + NADP+ <=> Glyoxylate + NADPH + H+ (R00465, EC 1.1.1.79). Catalysed by glyoxylate/hydroxypyruvate reductase: Dshi_0590.
  Glycolate <=> Glyoxylate. Glycolate + Oxygen <=> Glyoxylate + Hydrogen peroxide (R00475, EC 1.1.3.15). Catalysed by glycolate dehydrogenase FAD-linked subunit: Dshi_2896; glycolate dehydrogenase FAD-binding subunit: Dshi_2895; glycolate dehydrogenase iron-sulfur subunit: Dshi_2894.
  Glycolate <=> Glyoxylate. Glycolate + Acceptor <=> Glyoxylate + Reduced acceptor (R00476, EC 1.1.99.14). Catalysed by glycolate dehydrogenase FAD-linked subunit: Dshi_2896; glycolate dehydrogenase FAD-binding subunit: Dshi_2895; glycolate dehydrogenase iron-sulfur subunit: Dshi_2894.
  Glycolate <=> Glyoxylate. Glycolate + NAD+ <=> Glyoxylate + NADH + H+ (R00717, EC 1.1.1.26). Catalysed by glyoxylate reductase: gyaR.
  Fumarate + Acetoacetate <=> 4-Fumarylacetoacetate. Acetoacetate + Fumarate <=> 4-Fumarylacetoacetate + H2O (R01364, EC 3.7.1.2). Catalysed by fumarylacetoacetase: fahA (Dshi_3811).
  (S)-Malate <=> Glyoxylate. (S)-Malate + CoA <=> Acetyl-CoA + H2O + Glyoxylate (R00472, EC 2.3.3.9). Catalysed by malate synthase: glcB (Dshi_1227).
  Pyruvate <=> Phosphoenolpyruvate. ATP + Pyruvate <=> ADP + Phosphoenolpyruvate (R00200, EC 2.7.1.40). Catalysed by pyruvate kinase: pykA (Dshi_0228).
  Pyruvate <=> Acetyl-CoA. Pyruvate + CoA + NAD+ <=> Acetyl-CoA + CO2 + NADH + H+ (R00209, EC 1.2.1.104). Catalysed by pyruvate dehydrogenase E1 component subunit alpha: pdhA1 (Dshi_2158); pyruvate dehydrogenase E1 component subunit beta: pdhB2 (Dshi_2159); pyruvate dehydrogenase E1 component: aceE (Dshi_1968); dihydrolipoyl dehydrogenase: lpdV (Dshi_1811), lpdA (Dshi_1966), lpd (Dshi_2886); pyruvate dehydrogenase E2 component (dihydrolipoyllysine-residue acetyltransferase): aceF (Dshi_1967), pdhC1 (Dshi_2160).
  Pyruvate + Succinate semialdehyde <=> 2,4-Dihydroxyhept-2-enedioate. Succinate semialdehyde + Pyruvate <=> 2,4-Dihydroxyhept-2-enedioate (R01647, EC 4.1.2.52). Catalysed by 4-hydroxy-2-oxoheptanedioate aldolase: hpcH (Dshi_1647), garL (Dshi_3145).
  Succinate semialdehyde <=> Succinate. Succinate semialdehyde + NAD+ + H2O <=> Succinate + NADH + H+ (R00713, EC 1.2.1.16). Catalysed by succinate-semialdehyde dehydrogenase / glutarate-semialdehyde dehydrogenase: gabD.
  Succinate semialdehyde <=> Succinate. Succinate semialdehyde + NADP+ + H2O <=> Succinate + NADPH + H+ (R00714, EC 1.2.1.16, 1.2.1.79). Catalysed by succinate-semialdehyde dehydrogenase / glutarate-semialdehyde dehydrogenase: gabD.
  (S)-3-Hydroxybutanoyl-CoA <=> Acetoacetyl-CoA. (S)-3-Hydroxybutanoyl-CoA + NADP+ <=> Acetoacetyl-CoA + NADPH + H+ (R01976, EC 1.1.1.157). Catalysed by 3-hydroxybutyryl-CoA dehydrogenase: hbdA.
  Oxaloacetate + Glycine <=> Glyoxylate + L-Aspartate. Glycine + Oxaloacetate <=> Glyoxylate + L-Aspartate (R00373, EC 2.6.1.35). Catalysed by glycine---oxaloacetate transaminase: sgaA2.
  L-Glutamate <=> L-Glutamine. 2 L-Glutamate + NADP+ <=> L-Glutamine + 2-Oxoglutarate + NADPH + H+ (R00114, EC 1.4.1.13). Catalysed by glutamate synthase (NADPH) large chain: gltB; glutamate synthase (NADPH) small chain: gltD.
  2-Oxoglutarate <=> Succinyl-CoA. 2-Oxoglutarate + CoA + NAD+ <=> Succinyl-CoA + CO2 + NADH + H+ (R08549, EC 1.2.1.105). Catalysed by 2-oxoglutarate dehydrogenase E1 component: sucA (Dshi_2883); dihydrolipoyl dehydrogenase: lpdV, lpdA, lpd; 2-oxoglutarate dehydrogenase E2 component (dihydrolipoamide succinyltransferase): sucB (Dshi_2884).
  L-Glutamate <=> L-Glutamyl-tRNA(Glu). tRNA(Glu) + L-Glutamate + ATP <=> L-Glutamyl-tRNA(Glu) + Diphosphate + AMP (R05578, EC 6.1.1.17). Catalysed by glutamyl-tRNA synthetase: gltX2 (Dshi_1805), gltX1 (Dshi_2748).
  5-Aminolevulinate <=> Porphobilinogen. 2 5-Aminolevulinate <=> Porphobilinogen + 2 H2O (R00036, EC 4.2.1.24). Catalysed by porphobilinogen synthase: hemB1 (Dshi_1563).
  Porphobilinogen <=> Hydroxymethylbilane. 4 Porphobilinogen + H2O <=> Hydroxymethylbilane + 4 Ammonia (R00084, EC 2.5.1.61). Catalysed by hydroxymethylbilane synthase: hemC (Dshi_2704).
  Hydroxymethylbilane <=> Uroporphyrinogen III. Hydroxymethylbilane <=> Uroporphyrinogen III + H2O (R03165, EC 4.2.1.75). Catalysed by uroporphyrinogen-III synthase: hemD (Dshi_3416).
  Uroporphyrinogen III <=> Precorrin 2. 2 S-Adenosyl-L-methionine + Uroporphyrinogen III <=> 2 S-Adenosyl-L-homocysteine + Precorrin 2 (R03194, EC 2.1.1.107). Catalysed by uroporphyrin-III C-methyltransferase / precorrin-2 dehydrogenase / sirohydrochlorin ferrochelatase: Dshi_1155, cysG (Dshi_1671); uroporphyrin-III C-methyltransferase: cobA1 (Dshi_1692), nirE (Dshi_3179).
  Precorrin 2 <=> Sirohydrochlorin. Precorrin 2 + NAD+ <=> Sirohydrochlorin + NADH + H+ (R03947, EC 1.3.1.76). Catalysed by uroporphyrin-III C-methyltransferase / precorrin-2 dehydrogenase / sirohydrochlorin ferrochelatase: Dshi_1155, cysG.
  3-Phospho-D-glycerate <=> 3-Phosphonooxypyruvate. 3-Phospho-D-glycerate + NAD+ <=> 3-Phosphonooxypyruvate + NADH + H+ (R01513, EC 1.1.1.95). Catalysed by D-3-phosphoglycerate dehydrogenase / 2-oxoglutarate reductase: serA1 (Dshi_3318).
  D-Ribose 5-phosphate <=> 5-Phospho-alpha-D-ribose 1-diphosphate. ATP + D-Ribose 5-phosphate <=> AMP + 5-Phospho-alpha-D-ribose 1-diphosphate (R01049, EC 2.7.6.1). Catalysed by ribose-phosphate pyrophosphokinase: prs (Dshi_2931).
  D-Lysine <=> 6-Amino-2-oxohexanoate. D-Lysine + 2-Oxo acid <=> 6-Amino-2-oxohexanoate + D-Amino acid (R02851, EC 2.6.1.21). Catalysed by D-alanine transaminase: dat (Dshi_3150).
  L-Serine <=> O-Acetyl-L-serine. L-Serine + Acetyl-CoA <=> O-Acetyl-L-serine + CoA (R00586, EC 2.3.1.30). Catalysed by serine O-acetyltransferase: cysE (Dshi_2161).
  Hydrogen sulfide + O-Acetyl-L-serine <=> Acetate + L-Cysteine. O-Acetyl-L-serine + Hydrogen sulfide <=> L-Cysteine + Acetate (R00897, EC 2.5.1.47). Catalysed by cysteine synthase: cysK (Dshi_0891), Dshi_2314, Dshi_2951.
  L-Serine <=> 5,10-Methylenetetrahydromethanopterin. L-Serine + 5,6,7,8-Tetrahydromethanopterin <=> 5,10-Methylenetetrahydromethanopterin + Glycine + H2O (R09099, EC 2.1.2.1). Catalysed by glycine hydroxymethyltransferase: glyA2, glyA1.
  2-Phospho-D-glycerate <=> 3-Phospho-D-glycerate (R01518, EC 5.4.2.12). Catalysed by 2,3-bisphosphoglycerate-independent phosphoglycerate mutase: ipgm (Dshi_0089).
  alpha-D-Glucose 6-phosphate <=> beta-D-Fructose 6-phosphate (R02740, EC 5.3.1.9). Catalysed by glucose-6-phosphate isomerase: pgi.
  Homogentisate <=> 4-Maleylacetoacetate. Homogentisate + Oxygen <=> 4-Maleylacetoacetate (R02519, EC 1.13.11.5). Catalysed by homogentisate 1,2-dioxygenase: hmgA (Dshi_3812).
  Benzene-1,2,4-triol <=> 2-Maleylacetate. Benzene-1,2,4-triol + Oxygen <=> 2-Maleylacetate (R03891, EC 1.13.11.37). Catalysed by hydroxyquinol 1,2-dioxygenase: Dshi_0961.
  Benzene-1,2,4-triol <=> 3-Hydroxy-cis,cis-muconate. Benzene-1,2,4-triol + Oxygen <=> 3-Hydroxy-cis,cis-muconate (R04061, EC 1.13.11.37). Catalysed by hydroxyquinol 1,2-dioxygenase: Dshi_0961.
  3-Fumarylpyruvate <=> Fumarate + Pyruvate. 3-Fumarylpyruvate + H2O <=> Fumarate + Pyruvate (R01085, EC 3.7.1.20). Catalysed by fumarylpyruvate hydrolase: Dshi_2538.
  4-Hydroxybenzoate <=> Phenol. 4-Hydroxybenzoate <=> Phenol + CO2 (R01238, EC 4.1.1.61). Catalysed by flavin prenyltransferase: Dshi_3714.
  3,4-Dihydroxybenzoate <=> 3-Carboxy-cis,cis-muconate. 3,4-Dihydroxybenzoate + Oxygen <=> 3-Carboxy-cis,cis-muconate (R01631, EC 1.13.11.3). Catalysed by protocatechuate 3,4-dioxygenase, alpha subunit: pcaG (Dshi_3476); protocatechuate 3,4-dioxygenase, beta subunit: pcaH (Dshi_3477).
  Formate <=> CO2. Formate + NAD+ <=> H+ + CO2 + NADH (R00519, EC 1.17.1.9). Catalysed by formate dehydrogenase major subunit: fdnG (Dshi_0504), fdhA (Dshi_1282); formate dehydrogenase iron-sulfur subunit: fdnH (Dshi_0505); formate dehydrogenase subunit gamma: fdnI (Dshi_0506); formate dehydrogenase beta subunit: fdhB (Dshi_1281).
  4-Hydroxybenzoate <=> 3,4-Dihydroxybenzoate. 4-Hydroxybenzoate + Oxygen + NADPH + H+ <=> 3,4-Dihydroxybenzoate + NADP+ + H2O (R01298, EC 1.14.13.2). Catalysed by p-hydroxybenzoate 3-monooxygenase: pobA (Dshi_3479).
  S-(Hydroxymethyl)glutathione <=> S-Formylglutathione. S-(Hydroxymethyl)glutathione + NAD+ <=> S-Formylglutathione + NADH + H+ (R06983, EC 1.1.1.284). Catalysed by S-(hydroxymethyl)glutathione dehydrogenase / alcohol dehydrogenase: adhI (Dshi_0103), Dshi_0473.
  S-Formylglutathione <=> Formate. S-Formylglutathione + H2O <=> Formate + Glutathione (R00527, EC 3.1.2.12). Catalysed by S-formylglutathione hydrolase: Dshi_0474.
  Methylamine <=> N-Methyl-L-glutamate. Methylamine + L-Glutamate <=> Ammonia + N-Methyl-L-glutamate (R01586, EC 2.1.1.21). Catalysed by methylamine---glutamate N-methyltransferase subunit A: Dshi_1870; methylamine---glutamate N-methyltransferase subunit B: Dshi_1869; methylamine---glutamate N-methyltransferase subunit C: Dshi_1868.
  N-Methyl-L-glutamate <=> Formaldehyde. N-Methyl-L-glutamate + Acceptor + H2O <=> L-Glutamate + Formaldehyde + Reduced acceptor (R00609, EC 1.5.99.5). Catalysed by methylglutamate dehydrogenase subunit A: Dshi_2266; methylglutamate dehydrogenase subunit B: Dshi_2265; methylglutamate dehydrogenase subunit C: Dshi_2264; methylglutamate dehydrogenase subunit D: Dshi_2263.
  Coenzyme F420 <=> Reduced coenzyme F420. Coenzyme F420 + Hydrogen <=> Reduced coenzyme F420 (R03025, EC 1.12.98.1). Catalysed by coenzyme F420 hydrogenase subunit beta: Dshi_3268, Dshi_4135.
  D-Gluconic acid <=> 2-Keto-D-gluconic acid. D-Gluconic acid + FAD <=> 2-Keto-D-gluconic acid + FADH2 (R01741, EC 1.1.99.3). Catalysed by gluconate 2-dehydrogenase alpha chain: Dshi_3895; gluconate 2-dehydrogenase gamma chain: Dshi_3896.
  L-Aspartate 4-semialdehyde <=> (2S,4S)-4-Hydroxy-2,3,4,5-tetrahydrodipicolinate. L-Aspartate 4-semialdehyde + Pyruvate <=> (2S,4S)-4-Hydroxy-2,3,4,5-tetrahydrodipicolinate + H2O (R10147, EC 4.3.3.7). Catalysed by 4-hydroxy-tetrahydrodipicolinate synthase: dapA (Dshi_0149).
  3-Hydroxypimeloyl-CoA <=> 3-Oxopimeloyl-CoA. 3-Hydroxypimeloyl-CoA + NAD+ <=> 3-Oxopimeloyl-CoA + NADH + H+ (R05305, EC 1.1.1.35). Catalysed by 3-hydroxyacyl-CoA dehydrogenase / enoyl-CoA hydratase / 3-hydroxybutyryl-CoA epimerase: fadJ; 3-hydroxyacyl-CoA dehydrogenase: paaF.
  Xanthine <=> Urate. Xanthine + NAD+ + H2O <=> Urate + NADH + H+ (R02103, EC 1.17.1.4). Catalysed by xanthine dehydrogenase small subunit: xghB (Dshi_2958); xanthine dehydrogenase large subunit: xdhA (Dshi_2959).
  5-Hydroxyisourate <=> 5-Hydroxy-2-oxo-4-ureido-2,5-dihydro-1H-imidazole-5-carboxylate. 5-Hydroxyisourate + H2O <=> 5-Hydroxy-2-oxo-4-ureido-2,5-dihydro-1H-imidazole-5-carboxylate (R06601, EC 3.5.2.17). Catalysed by 5-hydroxyisourate hydrolase: Dshi_2684, Dshi_3205.
  (S)-Allantoin <=> Allantoate. (S)-Allantoin + H2O <=> Allantoate (R02425, EC 3.5.2.5). Catalysed by allantoinase: Dshi_3204.
  Urea <=> HCO3- + Ammonia. Urea + 2 H2O <=> HCO3- + 2 Ammonia (R13420, EC 3.5.1.5). Catalysed by urease subunit alpha: ureC (Dshi_2365); urease subunit beta: ureB (Dshi_2368); urease subunit gamma: ureA (Dshi_2369).
  Ammonia <=> L-Glutamine. ATP + L-Glutamate + Ammonia <=> ADP + Orthophosphate + L-Glutamine (R00253, EC 6.3.1.2). Catalysed by glutamine synthetase: glnA (Dshi_1839), glnT (Dshi_1867), Dshi_2226.
  (S)-Ureidoglycine <=> (S)-Ureidoglycolate. (S)-Ureidoglycine + H2O <=> (S)-Ureidoglycolate + Ammonia (R05554, EC 3.5.3.26). Catalysed by (S)-ureidoglycine aminohydrolase: Dshi_3200.
  (S)-Allantoin <=> (R)(-)-Allantoin (R03925, EC 5.1.99.3). Catalysed by allantoin racemase: Dshi_0955.
  Acrylamide <=> Acrylonitrile. Acrylamide <=> Acrylonitrile + H2O (R05379, EC 4.2.1.84). Catalysed by nitrile hydratase subunit alpha: nthA (Dshi_1849); nitrile hydratase subunit beta: Dshi_1847, Dshi_1848.
  3'-Phosphoadenylyl sulfate <=> Adenylyl sulfate. 3'-Phosphoadenylyl sulfate + H2O <=> Adenylyl sulfate + Orthophosphate (R00508, EC 3.1.3.7). Catalysed by 3'(2'), 5'-bisphosphate nucleotidase: cysQ (Dshi_3574).
  Sulfite <=> Sulfate. Sulfite + Quinone + H2O <=> Sulfate + Hydroquinone (R11487, EC 1.8.5.6). Catalysed by sulfite dehydrogenase (quinone) subunit SoeA: dmsA2 (Dshi_1238); sulfite dehydrogenase (quinone) subunit SoeB: dmsB (Dshi_1237); sulfite dehydrogenase (quinone) subunit SoeC: dmsC (Dshi_1236).
  O-Succinyl-L-homoserine + Hydrogen sulfide <=> L-Homocysteine + Succinate (R01288, EC 2.5.1.48, 2.5.1.-). Catalysed by cystathionine gamma-synthase: metB1 (Dshi_1002); O-succinylhomoserine sulfhydrylase: Dshi_2410.
  Hydrogen sulfide <=> Polysulfide. n Hydrogen sulfide + n Quinone <=> Polysulfide + n Hydroquinone (R10152, EC 1.8.5.4). Catalysed by sulfide:quinone oxidoreductase: Dshi_2526.
  Methanethiol <=> Hydrogen sulfide. Methanethiol + Oxygen + H2O <=> Hydrogen sulfide + Formaldehyde + Hydrogen peroxide (R01851, EC 1.8.3.4). Catalysed by methanethiol oxidase: Dshi_0757.
  Methanethiol <=> Dimethyl sulfide. S-Adenosyl-L-methionine + Methanethiol <=> S-Adenosyl-L-homocysteine + Dimethyl sulfide (R11546, EC 2.1.1.334). Catalysed by methanethiol S-methyltransferase: Dshi_3401.
  Thiosulfate <=> Sulfite. Thiosulfate + Cyanide ion <=> Sulfite + Thiocyanate (R01931, EC 2.8.1.1). Catalysed by thiosulfate/3-mercaptopyruvate sulfurtransferase: sseA (Dshi_0146).
  Carbamoyl phosphate <=> Ammonia + CO2. ATP + Ammonia + HCO3- <=> ADP + Carbamoyl phosphate + H2O (R00150, EC 2.7.2.2). Catalysed by carbamate kinase: arcC (Dshi_0434).
  D-Glucose 1-phosphate <=> UDP-glucose. UTP + D-Glucose 1-phosphate <=> Diphosphate + UDP-glucose (R00289, EC 2.7.7.9). Catalysed by UTP--glucose-1-phosphate uridylyltransferase: galU (Dshi_3577).
  UDP-glucose <=> UDP-glucuronate. UDP-glucose + H2O + 2 NAD+ <=> UDP-glucuronate + 2 NADH + 2 H+ (R00286, EC 1.1.1.22). Catalysed by UDPglucose 6-dehydrogenase: ugd (Dshi_3861).
  O-Phospho-L-serine <=> L-Serine. O-Phospho-L-serine + H2O <=> L-Serine + Orthophosphate (R00582, EC 3.1.3.3). Catalysed by phosphoserine phosphatase: serB (Dshi_3316).
  (R)-Lactate <=> Pyruvate. (R)-Lactate + NAD+ <=> Pyruvate + NADH + H+ (R00704, EC 1.1.1.28). Catalysed by D-lactate dehydrogenase (quinone): Dshi_5004.
  Ethanol <=> Acetaldehyde. Ethanol + NAD+ <=> Acetaldehyde + NADH + H+ (R00754, EC 1.1.1.1). Catalysed by alcohol dehydrogenase: Dshi_1078; S-(hydroxymethyl)glutathione dehydrogenase / alcohol dehydrogenase: adhI, Dshi_0473; alcohol dehydrogenase, propanol-preferring: adhA (Dshi_0931).
  D-Fructose 1-phosphate <=> Glycerone phosphate. D-Fructose 1-phosphate <=> Glycerone phosphate + D-Glyceraldehyde (R02568, EC 4.1.2.13). Catalysed by fructose-bisphosphate aldolase, class I: fda; fructose-bisphosphate aldolase, class II: fbaA.
  alpha-D-Glucose <=> beta-D-Glucose (R01602, EC 5.1.3.3). Catalysed by aldose 1-epimerase: mro (Dshi_2683).
  beta-D-Glucose <=> D-Glucono-1,5-lactone. beta-D-Glucose + NAD+ <=> D-Glucono-1,5-lactone + NADH + H+ (R01520, EC 1.1.1.47). Catalysed by glucose 1-dehydrogenase: Dshi_1258.
  beta-D-Glucose <=> D-Glucono-1,5-lactone. beta-D-Glucose + NADP+ <=> D-Glucono-1,5-lactone + NADPH + H+ (R01521, EC 1.1.1.47). Catalysed by glucose 1-dehydrogenase: Dshi_1258.
  beta-D-Glucose <=> beta-D-Glucose 6-phosphate. ATP + beta-D-Glucose <=> ADP + beta-D-Glucose 6-phosphate (R01600, EC 2.7.1.2). Catalysed by glucokinase: glk (Dshi_1655).
  alpha-D-Glucose <=> alpha-D-Glucose 6-phosphate. ATP + alpha-D-Glucose <=> ADP + alpha-D-Glucose 6-phosphate (R01786, EC 2.7.1.2). Catalysed by glucokinase: glk.
  D-Glucose 1-phosphate <=> alpha-D-Glucose 6-phosphate (R00959, EC 5.4.2.2). Catalysed by phosphoglucomutase: pgm (Dshi_2020).
  myo-Inositol <=> 2,4,6/3,5-Pentahydroxycyclohexanone. myo-Inositol + NAD+ <=> 2,4,6/3,5-Pentahydroxycyclohexanone + NADH + H+ (R01183, EC 1.1.1.18). Catalysed by myo-inositol 2-dehydrogenase / D-chiro-inositol 1-dehydrogenase: idhA (Dshi_1265), Dshi_2759.
  2,4,6/3,5-Pentahydroxycyclohexanone <=> 3D-3,5/4-Trihydroxycyclohexane-1,2-dione. 2,4,6/3,5-Pentahydroxycyclohexanone <=> 3D-3,5/4-Trihydroxycyclohexane-1,2-dione + H2O (R02782, EC 4.2.1.44). Catalysed by inosose dehydratase: Dshi_1271.
  3D-3,5/4-Trihydroxycyclohexane-1,2-dione <=> 5-Deoxy-D-glucuronate. 3D-3,5/4-Trihydroxycyclohexane-1,2-dione + H2O <=> 5-Deoxy-D-glucuronate (R08603, EC 3.7.1.22). Catalysed by 3D-(3,5/4)-trihydroxycyclohexane-1,2-dione acylhydrolase (decyclizing): iolD (Dshi_1269).
  5-Deoxy-D-glucuronate <=> 2-Deoxy-5-keto-D-gluconic acid (R08503, EC 5.3.1.30). Catalysed by 5-deoxy-glucuronate isomerase: iolB (Dshi_1267), iolB2 (Dshi_1279).
  2-Deoxy-5-keto-D-gluconic acid <=> 2-Deoxy-5-keto-D-gluconic acid 6-phosphate. 2-Deoxy-5-keto-D-gluconic acid + ATP <=> 2-Deoxy-5-keto-D-gluconic acid 6-phosphate + ADP (R05661, EC 2.7.1.92). Catalysed by 5-dehydro-2-deoxygluconokinase: iolC (Dshi_1268).
  Pyridoxamine <=> Pyridoxal. Pyridoxamine + H2O + Oxygen <=> Pyridoxal + Ammonia + Hydrogen peroxide (R01710, EC 1.4.3.5). Catalysed by pyridoxamine 5'-phosphate oxidase: pdxH (Dshi_1789).
  Pyridoxine <=> Pyridoxal. Pyridoxine + Oxygen <=> Pyridoxal + Hydrogen peroxide (R01711, EC 1.4.3.5). Catalysed by pyridoxamine 5'-phosphate oxidase: pdxH.
  O-Phospho-L-homoserine <=> L-Threonine. O-Phospho-L-homoserine + H2O <=> L-Threonine + Orthophosphate (R01466, EC 4.2.3.1). Catalysed by threonine synthase: thrC (Dshi_1146).
  L-Threonine <=> Glycine. L-Threonine <=> Glycine + Acetaldehyde (R00751, EC 4.1.2.48). Catalysed by threonine aldolase: Dshi_2144.
  L-Homoserine <=> L-Aspartate 4-semialdehyde. L-Homoserine + NAD+ <=> L-Aspartate 4-semialdehyde + NADH + H+ (R01773, EC 1.1.1.3). Catalysed by homoserine dehydrogenase: Dshi_2273.
  L-Homoserine <=> L-Aspartate 4-semialdehyde. L-Homoserine + NADP+ <=> L-Aspartate 4-semialdehyde + NADPH + H+ (R01775, EC 1.1.1.3). Catalysed by homoserine dehydrogenase: Dshi_2273.
  L-Homoserine <=> O-Succinyl-L-homoserine. Succinyl-CoA + L-Homoserine <=> CoA + O-Succinyl-L-homoserine (R01777, EC 2.3.1.46). Catalysed by homoserine O-succinyltransferase/O-acetyltransferase: metA (Dshi_1593).
  L-Rhamnose <=> L-Rhamnulose (R02437, EC 5.3.1.14). Catalysed by L-rhamnose isomerase: rhaA (Dshi_2437).
  (4R,7R)-4-Isopropenyl-7-methyl-2-oxo-oxepanone <=> (3R)-6-Hydroxy-3-isopropenyl-heptanoate. (4R,7R)-4-Isopropenyl-7-methyl-2-oxo-oxepanone + H2O <=> (3R)-6-Hydroxy-3-isopropenyl-heptanoate (R06390, EC 3.1.1.83). Catalysed by epsilon-lactone hydrolase: Dshi_2588.
  Trimethylamine N-oxide <=> Trimethylamine. Trimethylamine + 2 Ferricytochrome c + H2O <=> Trimethylamine N-oxide + 2 Ferrocytochrome c + 2 H+ (R02560, EC 1.7.2.3). Catalysed by trimethylamine-N-oxide reductase (cytochrome c): dmsA1 (Dshi_2278).
  epsilon-Caprolactone <=> 6-Hydroxyhexanoic acid. epsilon-Caprolactone + H2O <=> 6-Hydroxyhexanoic acid (R03751, EC 3.1.1.83). Catalysed by epsilon-lactone hydrolase: Dshi_2588.
  N-Succinyl-LL-2,6-diaminoheptanedioate <=> LL-2,6-Diaminoheptanedioate. N-Succinyl-LL-2,6-diaminoheptanedioate + H2O <=> Succinate + LL-2,6-Diaminoheptanedioate (R02734, EC 3.5.1.18). Catalysed by succinyl-diaminopimelate desuccinylase: dapE1 (Dshi_0012), dapE2 (Dshi_3020).
  LL-2,6-Diaminoheptanedioate <=> meso-2,6-Diaminoheptanedioate (R02735, EC 5.1.1.7). Catalysed by diaminopimelate epimerase: dapF (Dshi_3228).
  meso-2,6-Diaminoheptanedioate <=> L-Lysine. meso-2,6-Diaminoheptanedioate <=> L-Lysine + CO2 (R00451, EC 4.1.1.20). Catalysed by diaminopimelate decarboxylase: lysA (Dshi_3059).
  L-Fuculose 1-phosphate <=> (S)-Lactaldehyde + Glycerone phosphate. L-Fuculose 1-phosphate <=> Glycerone phosphate + (S)-Lactaldehyde (R02262, EC 4.1.2.17). Catalysed by L-fuculose-phosphate aldolase: fucA (Dshi_0523).
  2-Carboxy-2,5-dihydro-5-oxofuran-2-acetate <=> 3-Carboxy-cis,cis-muconate (R03307, EC 5.5.1.2). Catalysed by 3-carboxy-cis,cis-muconate cycloisomerase: pcaB (Dshi_3474).
  2-Carboxy-2,5-dihydro-5-oxofuran-2-acetate <=> 2-Oxo-2,3-dihydrofuran-5-acetate. 2-Carboxy-2,5-dihydro-5-oxofuran-2-acetate <=> 2-Oxo-2,3-dihydrofuran-5-acetate + CO2 (R03470, EC 4.1.1.44). Catalysed by 4-carboxymuconolactone decarboxylase: Dshi_1323, Dshi_2361, pcaC (Dshi_3478).
  3-Hydroxy-3-(4-methylpent-3-en-1-yl)glutaryl-CoA <=> 7-Methyl-3-oxo-6-octenoyl-CoA. 3-Hydroxy-3-(4-methylpent-3-en-1-yl)glutaryl-CoA <=> 7-Methyl-3-oxo-6-octenoyl-CoA + Acetate (R08090, EC 4.1.3.4). Catalysed by hydroxymethylglutaryl-CoA lyase: mvaB (Dshi_1303).
  (2E)-5-Methylhexa-2,4-dienoyl-CoA <=> 3-Hydroxy-5-methylhex-4-enoyl-CoA. (2E)-5-Methylhexa-2,4-dienoyl-CoA + H2O <=> 3-Hydroxy-5-methylhex-4-enoyl-CoA (R08093, EC 4.2.1.17). Catalysed by 3-hydroxyacyl-CoA dehydrogenase / enoyl-CoA hydratase / 3-hydroxybutyryl-CoA epimerase: fadJ.
  3-Hydroxy-5-methylhex-4-enoyl-CoA <=> 5-Methyl-3-oxo-4-hexenoyl-CoA. 3-Hydroxy-5-methylhex-4-enoyl-CoA + NAD+ <=> 5-Methyl-3-oxo-4-hexenoyl-CoA + NADH + H+ (R08094, EC 1.1.1.35). Catalysed by 3-hydroxyacyl-CoA dehydrogenase / enoyl-CoA hydratase / 3-hydroxybutyryl-CoA epimerase: fadJ.
  O-Phospho-L-serine <=> 3-Phosphonooxypyruvate. O-Phospho-L-serine + 2-Oxoglutarate <=> 3-Phosphonooxypyruvate + L-Glutamate (R04173, EC 2.6.1.52). Catalysed by phosphoserine aminotransferase: serC (Dshi_3317).
  2,3,4,5-Tetrahydrodipicolinate <=> (2S,4S)-4-Hydroxy-2,3,4,5-tetrahydrodipicolinate. 2,3,4,5-Tetrahydrodipicolinate + NAD+ + H2O <=> (2S,4S)-4-Hydroxy-2,3,4,5-tetrahydrodipicolinate + NADH + H+ (R04198, EC 1.17.1.8). Catalysed by 4-hydroxy-tetrahydrodipicolinate reductase: dapB (Dshi_3040).
  2,3,4,5-Tetrahydrodipicolinate <=> (2S,4S)-4-Hydroxy-2,3,4,5-tetrahydrodipicolinate. 2,3,4,5-Tetrahydrodipicolinate + NADP+ + H2O <=> (2S,4S)-4-Hydroxy-2,3,4,5-tetrahydrodipicolinate + NADPH + H+ (R04199, EC 1.17.1.8). Catalysed by 4-hydroxy-tetrahydrodipicolinate reductase: dapB.
  2,3,4,5-Tetrahydrodipicolinate <=> N-Succinyl-2-L-amino-6-oxoheptanedioate. Succinyl-CoA + 2,3,4,5-Tetrahydrodipicolinate + H2O <=> CoA + N-Succinyl-2-L-amino-6-oxoheptanedioate (R04365, EC 2.3.1.117). Catalysed by 2,3,4,5-tetrahydropyridine-2,6-dicarboxylate N-succinyltransferase: dapD (Dshi_0006).
  N-Succinyl-LL-2,6-diaminoheptanedioate <=> N-Succinyl-2-L-amino-6-oxoheptanedioate. N-Succinyl-LL-2,6-diaminoheptanedioate + 2-Oxoglutarate <=> N-Succinyl-2-L-amino-6-oxoheptanedioate + L-Glutamate (R04475, EC 2.6.1.17). Catalysed by acetylornithine/N-succinyldiaminopimelate aminotransferase: argD (Dshi_0798).
  Ethanol <=> Acetaldehyde. Ethanol + 2 Ferricytochrome c <=> 2 Ferrocytochrome c + Acetaldehyde + 2 H+ (R05198, EC 1.1.2.8). Catalysed by alcohol dehydrogenase (cytochrome c): exaA (Dshi_2673).
  2-Chloroethanol <=> Chloroacetaldehyde. 2-Chloroethanol + 2 Ferricytochrome c <=> Chloroacetaldehyde + 2 Ferrocytochrome c + 2 H+ (R05285, EC 1.1.2.8). Catalysed by alcohol dehydrogenase (cytochrome c): exaA.
  Chloroacetaldehyde <=> Chloroacetic acid. Chloroacetaldehyde + NAD+ + H2O <=> Chloroacetic acid + NADH + H+ (R05286, EC 1.2.1.3). Catalysed by aldehyde dehydrogenase (NAD+): Dshi_1430, ald, puuC.
  Chloroacetic acid <=> Glycolate. Chloroacetic acid + H2O <=> Glycolate + Hydrochloric acid (R05287, EC 3.8.1.2, 3.8.1.3). Catalysed by 2-haloacid dehalogenase: dhlB (Dshi_2700); haloacetate dehalogenase: dehH (Dshi_2992).
  trans-3-Chloro-2-propene-1-ol <=> trans-3-Chloroallyl aldehyde. trans-3-Chloro-2-propene-1-ol + NAD+ <=> trans-3-Chloroallyl aldehyde + NADH + H+ (R05233, EC 1.1.1.1). Catalysed by alcohol dehydrogenase: Dshi_1078; S-(hydroxymethyl)glutathione dehydrogenase / alcohol dehydrogenase: adhI, Dshi_0473; alcohol dehydrogenase, propanol-preferring: adhA.
  trans-3-Chloroallyl aldehyde <=> trans-3-Chloroacrylic acid. trans-3-Chloroallyl aldehyde + H2O <=> trans-3-Chloroacrylic acid + 2 H+ (R05237, EC 1.2.1.3). Catalysed by aldehyde dehydrogenase (NAD+): Dshi_1430, ald, puuC.
  cis-3-Chloro-2-propene-1-ol <=> cis-3-Chloroallyl aldehyde. cis-3-Chloro-2-propene-1-ol + NAD+ <=> cis-3-Chloroallyl aldehyde + NADH + H+ (R05234, EC 1.1.1.1). Catalysed by alcohol dehydrogenase: Dshi_1078; S-(hydroxymethyl)glutathione dehydrogenase / alcohol dehydrogenase: adhI, Dshi_0473; alcohol dehydrogenase, propanol-preferring: adhA.
  cis-3-Chloroallyl aldehyde <=> cis-3-Chloroacrylic acid. cis-3-Chloroallyl aldehyde + H2O <=> cis-3-Chloroacrylic acid + 2 H+ (R05238, EC 1.2.1.3). Catalysed by aldehyde dehydrogenase (NAD+): Dshi_1430, ald, puuC.
  4-Hydroxyphthalate <=> 3-Hydroxybenzoate. 4-Hydroxyphthalate <=> 3-Hydroxybenzoate + CO2 (R05375, EC 4.1.1.55). Catalysed by 4,5-dihydroxyphthalate decarboxylase: Dshi_2537.
  3-(3-Hydroxyphenyl)propanoic acid <=> 3-(2,3-Dihydroxyphenyl)propanoate. 3-(3-Hydroxyphenyl)propanoic acid + Oxygen + NADH + H+ <=> 3-(2,3-Dihydroxyphenyl)propanoate + H2O + NAD+ (R06786, EC 1.14.13.127). Catalysed by 3-(3-hydroxy-phenyl)propionate hydroxylase: Dshi_1039, Dshi_3815.
  Phenylpropanoate <=> cis-3-(Carboxy-ethyl)-3,5-cyclo-hexadiene-1,2-diol. Phenylpropanoate + Oxygen + NADH + H+ <=> cis-3-(Carboxy-ethyl)-3,5-cyclo-hexadiene-1,2-diol + NAD+ (R06782, EC 1.14.12.19). Catalysed by 3-phenylpropionate/trans-cinnamate dioxygenase ferredoxin reductase component: Dshi_0114.
  Lactoyl-CoA <=> (S)-Lactate. Lactoyl-CoA + Acetate <=> (S)-Lactate + Acetyl-CoA (R05508, EC 2.8.3.1). Catalysed by propionate CoA-transferase: atoDA (Dshi_0709).
  (4S,7R)-4-Isopropenyl-7-methyl-2-oxo-oxepanone <=> (3S)-6-Hydroxy-3-isopropenyl-heptanoate. (4S,7R)-4-Isopropenyl-7-methyl-2-oxo-oxepanone + H2O <=> (3S)-6-Hydroxy-3-isopropenyl-heptanoate (R06392, EC 3.1.1.83). Catalysed by epsilon-lactone hydrolase: Dshi_2588.
  1-Hydroxymethylnaphthalene <=> 1-Naphthaldehyde. 1-Hydroxymethylnaphthalene + NAD+ <=> 1-Naphthaldehyde + NADH + H+ (R06917, EC 1.1.1.1). Catalysed by alcohol dehydrogenase: Dshi_1078; S-(hydroxymethyl)glutathione dehydrogenase / alcohol dehydrogenase: adhI, Dshi_0473; alcohol dehydrogenase, propanol-preferring: adhA.
  (2-Naphthyl)methanol <=> 2-Naphthaldehyde. (2-Naphthyl)methanol + NAD+ <=> 2-Naphthaldehyde + NADH + H+ (R06927, EC 1.1.1.1). Catalysed by alcohol dehydrogenase: Dshi_1078; S-(hydroxymethyl)glutathione dehydrogenase / alcohol dehydrogenase: adhI, Dshi_0473; alcohol dehydrogenase, propanol-preferring: adhA.
  Phenylacetonitrile <=> 2-Phenylacetamide. Phenylacetonitrile + H2O <=> 2-Phenylacetamide (R07854, EC 4.2.1.84). Catalysed by nitrile hydratase subunit alpha: nthA; nitrile hydratase subunit beta: Dshi_1847, Dshi_1848.
  Bromoxynil <=> 3,5-Dibromo-4-hydroxybenzamide. Bromoxynil + H2O <=> 3,5-Dibromo-4-hydroxybenzamide (R07780, EC 4.2.1.84). Catalysed by nitrile hydratase subunit alpha: nthA; nitrile hydratase subunit beta: Dshi_1847, Dshi_1848.
  Benzonitrile <=> Benzamide. Benzonitrile + H2O <=> Benzamide (R05596, EC 4.2.1.84). Catalysed by nitrile hydratase subunit alpha: nthA; nitrile hydratase subunit beta: Dshi_1847, Dshi_1848.
  D-erythro-3-Hydroxyaspartate <=> Glyoxylate + Glycine. D-erythro-3-Hydroxyaspartate <=> Glycine + Glyoxylate (R09718, EC 4.1.3.41). Catalysed by 3-hydroxy-D-aspartate aldolase: Dshi_0889.
  1D-chiro-Inositol <=> 1-Keto-D-chiro-inositol. 1D-chiro-Inositol + NAD+ <=> 1-Keto-D-chiro-inositol + NADH + H+ (R09951, EC 1.1.1.369). Catalysed by myo-inositol 2-dehydrogenase / D-chiro-inositol 1-dehydrogenase: idhA, Dshi_2759.
  2-Furoate <=> 2-Furoyl-CoA. ATP + 2-Furoate + CoA <=> AMP + Diphosphate + 2-Furoyl-CoA (R02986, EC 6.2.1.31). Catalysed by 2-furoate---CoA ligase: Dshi_3722.
  2-Furoyl-CoA <=> S-(5-Hydroxy-2-furoyl)-CoA. 2-Furoyl-CoA + Acceptor + H2O <=> S-(5-Hydroxy-2-furoyl)-CoA + Reduced acceptor (R02987, EC 1.3.99.8). Catalysed by 2-furoyl-CoA dehydrogenase large subunit: coxL (Dshi_3719); 2-furoyl-CoA dehydrogenase FAD binding subunit: coxM (Dshi_3720); 2-furoyl-CoA dehydrogenase 2Fe-2S iron sulfur subunit: coxS (Dshi_3721).
  2-Oxoglutaryl-CoA <=> 2-Oxoglutarate. 2-Oxoglutaryl-CoA + H2O <=> 2-Oxoglutarate + CoA (R10210). Catalysed by 2-oxoglutaroyl-CoA hydrolase: Dshi_3723.
  2,5-Furandicarboxylate <=> 2-Furoate. 2,5-Furandicarboxylate <=> 2-Furoate + CO2 (R10213). Catalysed by 2,5-furandicarboxylate decarboxylase 1: Dshi_3716.
  D-erythro-3-Hydroxyaspartate <=> Iminoaspartate. D-erythro-3-Hydroxyaspartate <=> Iminoaspartate + H2O (R13464, EC 4.2.1.184). Catalysed by (3S)-3-hydroxy-D-aspartate dehydratase: Dshi_0888.

## Other genes on the map
  Dshi_2731: ferredoxin-6 [K04755]
  Dshi_3475: protein of unknown function DUF849 [K27848; EC 2.3.1.318]

The pathway described above: Microbial metabolism in diverse environments - Dinoroseobacter shibae
KEGG pathway dsh01120

## Modules complete in this genome
  Pentose phosphate pathway, non-oxidative phase, fructose-6P => ribose-5P (M00007)
  Entner-Doudoroff pathway, glucose-6P => glyceraldehyde-3P + pyruvate (M00008)
  Ethylmalonyl pathway (M00373)
  Denitrification, nitrate => nitrogen (M00529)
  Assimilatory nitrate reduction, nitrate => ammonia (M00531)
  Sulfur oxidation, SOX system, thiosulfate => sulfate (M00595)
  Phosphate acetyltransferase-acetate kinase pathway, acetyl-CoA => acetate (M00579)
  CAM (Crassulacean acid metabolism), light (M00169)

## Related pathways
  Glycolysis / Gluconeogenesis; Citrate cycle (TCA cycle); Pentose phosphate pathway; Fructose and mannose metabolism; Ascorbate and aldarate metabolism; Purine metabolism; Glycine, serine and threonine metabolism; Lysine biosynthesis; Lysine degradation; Tyrosine metabolism; Phenylalanine metabolism; Chlorocyclohexane and chlorobenzene degradation; Benzoate degradation; Furfural degradation; Phosphonate and phosphinate metabolism; Inositol phosphate metabolism; Pyruvate metabolism; Chloroalkane and chloroalkene degradation; Naphthalene degradation; Aminobenzoate degradation; Glyoxylate and dicarboxylate metabolism; Styrene degradation; Methane metabolism; Carbon fixation by Calvin cycle; Other carbon fixation pathways; Vitamin B6 metabolism; Nicotinate and nicotinamide metabolism; Limonene degradation; Pinene, camphor and geraniol degradation; Nitrogen metabolism; Sulfur metabolism; Caprolactam degradation
